Model Exported from COBRA Toolbox (emilpaulitz/PCM): Lightreactions (part 66 of 70)
Organism: an organism or community that the file does not name
7 reactions and 125 genes.

(continued) AtCg00300 and AtCg00550 and AtCg00560 and AtCg00570 and AtCg00580 and AtCg00690 and AtCg00700) or (ATTanz_1_CG10040 and ATTanz_1_CG10590 and ATTanz_1_CG11030 and ATTanz_1_CG11260 and ATTanz_1_1G15490 and ATTanz_1_1G42390 and ATTanz_1_1G59910 and ATTanz_1_1G70640 and ATTanz_1_2G14190 and ATTanz_1_2G29960 and ATTanz_1_3G30260 and ATTanz_1_3G46540 and ATTanz_1_4G14150 and AtCg00070 and AtCg00080 and AtCg00220 and AtCg00270 and AtCg00300 and AtCg00550 and AtCg00560 and AtCg00570 and AtCg00580 and AtCg00690 and AtCg00700) or (ATTanz_1_CG10040 and ATTanz_1_CG10590 and ATTanz_1_CG10940 and ATTanz_1_CG11350 and ATTanz_1_1G15490 and ATTanz_1_1G42390 and ATTanz_1_1G59910 and ATTanz_1_1G70640 and ATTanz_1_2G14190 and ATTanz_1_2G29960 and ATTanz_1_3G30260 and ATTanz_1_3G46540 and ATTanz_1_4G14150 and AtCg00070 and AtCg00080 and AtCg00220 and AtCg00270 and AtCg00300 and AtCg00550 and AtCg00560 and AtCg00570 and AtCg00580 and AtCg00690 and AtCg00700) or (ATTanz_1_CG10040 and ATTanz_1_CG10590 and ATTanz_1_CG10930 and ATTanz_1_CG11360 and ATTanz_1_1G15490 and ATTanz_1_1G42390 and ATTanz_1_1G59910 and ATTanz_1_1G70640 and ATTanz_1_2G14190 and ATTanz_1_2G29960 and ATTanz_1_3G30260 and ATTanz_1_3G46540 and ATTanz_1_4G14150 and AtCg00070 and AtCg00080 and AtCg00220 and AtCg00270 and AtCg00300 and AtCg00550 and AtCg00560 and AtCg00570 and AtCg00580 and AtCg00690 and AtCg00700) or (ATTanz_1_CG10300 and ATTanz_1_CG10540 and ATTanz_1_CG11030 and ATTanz_1_CG11040 and ATTanz_1_1G15490 and ATTanz_1_1G42390 and ATTanz_1_1G59910 and ATTanz_1_1G70640 and ATTanz_1_2G14190 and ATTanz_1_2G29960 and ATTanz_1_3G30260 and ATTanz_1_3G46540 and ATTanz_1_4G14150 and AtCg00070 and AtCg00080 and AtCg00220 and AtCg00270 and AtCg00300 and AtCg00550 and AtCg00560 and AtCg00570 and AtCg00580 and AtCg00690 and AtCg00700) or (ATTanz_1_CG10190 and ATTanz_1_CG10430 and ATTanz_1_CG11040 and ATTanz_1_CG11250 and ATTanz_1_1G15490 and ATTanz_1_1G42390 and ATTanz_1_1G59910 and ATTanz_1_1G70640 and ATTanz_1_2G14190 and ATTanz_1_2G29960 and ATTanz_1_3G30260 and ATTanz_1_3G46540 and ATTanz_1_4G14150 and AtCg00070 and AtCg00080 and AtCg00220 and AtCg00270 and AtCg00300 and AtCg00550 and AtCg00560 and AtCg00570 and AtCg00580 and AtCg00690 and AtCg00700) or (ATTanz_1_CG10190 and ATTanz_1_CG10430 and ATTanz_1_CG11030 and ATTanz_1_CG11260 and ATTanz_1_1G15490 and ATTanz_1_1G42390 and ATTanz_1_1G59910 and ATTanz_1_1G70640 and ATTanz_1_2G14190 and ATTanz_1_2G29960 and ATTanz_1_3G30260 and ATTanz_1_3G46540 and ATTanz_1_4G14150 and AtCg00070 and AtCg00080 and AtCg00220 and AtCg00270 and AtCg00300 and AtCg00550 and AtCg00560 and AtCg00570 and AtCg00580 and AtCg00690 and AtCg00700) or (ATTanz_1_CG10190 and ATTanz_1_CG10430 and ATTanz_1_CG10940 and ATTanz_1_CG11350 and ATTanz_1_1G15490 and ATTanz_1_1G42390 and ATTanz_1_1G59910 and ATTanz_1_1G70640 and ATTanz_1_2G14190 and ATTanz_1_2G29960 and ATTanz_1_3G30260 and ATTanz_1_3G46540 and ATTanz_1_4G14150 and AtCg00070 and AtCg00080 and AtCg00220 and AtCg00270 and AtCg00300 and AtCg00550 and AtCg00560 and AtCg00570 and AtCg00580 and AtCg00690 and AtCg00700) or (ATTanz_1_CG10190 and ATTanz_1_CG10430 and ATTanz_1_CG10930 and ATTanz_1_CG11360 and ATTanz_1_1G15490 and ATTanz_1_1G42390 and ATTanz_1_1G59910 and ATTanz_1_1G70640 and ATTanz_1_2G14190 and ATTanz_1_2G29960 and ATTanz_1_3G30260 and ATTanz_1_3G46540 and ATTanz_1_4G14150 and AtCg00070 and AtCg00080 and AtCg00220 and AtCg00270 and AtCg00300 and AtCg00550 and AtCg00560 and AtCg00570 and AtCg00580 and AtCg00690 and AtCg00700) or (ATTanz_1_CG10110 and ATTanz_1_CG10500 and ATTanz_1_CG10730 and ATTanz_1_CG11570 and ATTanz_1_1G15490 and ATTanz_1_1G42390 and ATTanz_1_1G59910 and ATTanz_1_1G70640 and ATTanz_1_2G14190 and ATTanz_1_2G29960 and ATTanz_1_3G30260 and ATTanz_1_3G46540 and ATTanz_1_4G14150 and AtCg00070 and AtCg00080 and AtCg00220 and AtCg00270 and AtCg00300 and AtCg00550 and AtCg00560 and AtCg00570 and AtCg00580 and AtCg00690 and AtCg00700) or (ATTanz_1_CG10110 and ATTanz_1_CG10500 and ATTanz_1_CG11040 and ATTanz_1_CG11250 and ATTanz_1_1G15490 and ATTanz_1_1G42390 and ATTanz_1_1G59910 and ATTanz_1_1G70640 and ATTanz_1_2G14190 and ATTanz_1_2G29960 and ATTanz_1_3G30260 and ATTanz_1_3G46540 and ATTanz_1_4G14150 and AtCg00070 and AtCg00080 and AtCg00220 and AtCg00270 and AtCg00300 and AtCg00550 and AtCg00560 and AtCg00570 and AtCg00580 and AtCg00690 and AtCg00700) or (ATTanz_1_CG10110 and ATTanz_1_CG10500 and ATTanz_1_CG11030 and ATTanz_1_CG11260 and ATTanz_1_1G15490 and ATTanz_1_1G42390 and ATTanz_1_1G59910 and ATTanz_1_1G70640 and ATTanz_1_2G14190 and ATTanz_1_2G29960 and ATTanz_1_3G30260 and ATTanz_1_3G46540 and ATTanz_1_4G14150 and AtCg00070 and AtCg00080 and AtCg00220 and AtCg00270 and AtCg00300 and AtCg00550 and AtCg00560 and AtCg00570 and AtCg00580 and AtCg00690 and AtCg00700) or (ATTanz_1_CG10110 and ATTanz_1_CG10500 and ATTanz_1_CG10940 and ATTanz_1_CG11350 and ATTanz_1_1G15490 and ATTanz_1_1G42390 and ATTanz_1_1G59910 and ATTanz_1_1G70640 and ATTanz_1_2G14190 and ATTanz_1_2G29960 and ATTanz_1_3G30260 and ATTanz_1_3G46540 and ATTanz_1_4G14150 and AtCg00070 and AtCg00080 and AtCg00220 and AtCg00270 and AtCg00300 and AtCg00550 and AtCg00560 and AtCg00570 and AtCg00580 and AtCg00690 and AtCg00700) or (ATTanz_1_CG10110 and ATTanz_1_CG10500 and ATTanz_1_CG10930 and ATTanz_1_CG11360 and ATTanz_1_1G15490 and ATTanz_1_1G42390 and ATTanz_1_1G59910 and ATTanz_1_1G70640 and ATTanz_1_2G14190 and ATTanz_1_2G29960 and ATTanz_1_3G30260 and ATTanz_1_3G46540 and ATTanz_1_4G14150 and AtCg00070 and AtCg00080 and AtCg00220 and AtCg00270 and AtCg00300 and AtCg00550 and AtCg00560 and AtCg00570 and AtCg00580 and AtCg00690 and AtCg00700) or (ATTanz_1_CG10360 and ATTanz_1_CG10540 and ATTanz_1_CG10730 and ATTanz_1_CG11260 and ATTanz_1_1G15490 and ATTanz_1_1G42390 and ATTanz_1_1G59910 and ATTanz_1_1G70640 and ATTanz_1_2G14190 and ATTanz_1_2G29960 and ATTanz_1_3G30260 and ATTanz_1_3G46540 and ATTanz_1_4G14150 and AtCg00070 and AtCg00080 and AtCg00220 and AtCg00270 and AtCg00300 and AtCg00550 and AtCg00560 and AtCg00570 and AtCg00580 and AtCg00690 and AtCg00700) or (ATTanz_1_CG10300 and ATTanz_1_CG10500 and ATTanz_1_CG10940 and ATTanz_1_CG11150 and ATTanz_1_1G15490 and ATTanz_1_1G42390 and ATTanz_1_1G59910 and ATTanz_1_1G70640 and ATTanz_1_2G14190 and ATTanz_1_2G29960 and ATTanz_1_3G30260 and ATTanz_1_3G46540 and ATTanz_1_4G14150 and AtCg00070 and AtCg00080 and AtCg00220 and AtCg00270 and AtCg00300 and AtCg00550 and AtCg00560 and AtCg00570 and AtCg00580 and AtCg00690 and AtCg00700) or (ATTanz_1_CG10300 and ATTanz_1_CG10500 and ATTanz_1_CG10930 and ATTanz_1_CG11160 and ATTanz_1_1G15490 and ATTanz_1_1G42390 and ATTanz_1_1G59910 and ATTanz_1_1G70640 and ATTanz_1_2G14190 and ATTanz_1_2G29960 and ATTanz_1_3G30260 and ATTanz_1_3G46540 and ATTanz_1_4G14150 and AtCg00070 and AtCg00080 and AtCg00220 and AtCg00270 and AtCg00300 and AtCg00550 and AtCg00560 and AtCg00570 and AtCg00580 and AtCg00690 and AtCg00700) or (ATTanz_1_CG10300 and ATTanz_1_CG10500 and ATTanz_1_CG10730 and ATTanz_1_CG11360 and ATTanz_1_1G15490 and ATTanz_1_1G42390 and ATTanz_1_1G59910 and ATTanz_1_1G70640 and ATTanz_1_2G14190 and ATTanz_1_2G29960 and ATTanz_1_3G30260 and ATTanz_1_3G46540 and ATTanz_1_4G14150 and AtCg00070 and AtCg00080 and AtCg00220 and AtCg00270 and AtCg00300 and AtCg00550 and AtCg00560 and AtCg00570 and AtCg00580 and AtCg00690 and AtCg00700) or (ATTanz_1_CG10110 and ATTanz_1_CG10590 and ATTanz_1_CG11040 and ATTanz_1_CG11150 and ATTanz_1_1G15490 and ATTanz_1_1G42390 and ATTanz_1_1G59910 and ATTanz_1_1G70640 and ATTanz_1_2G14190 and ATTanz_1_2G29960 and ATTanz_1_3G30260 and ATTanz_1_3G46540 and ATTanz_1_4G14150 and AtCg00070 and AtCg00080 and AtCg00220 and AtCg00270 and AtCg00300 and AtCg00550 and AtCg00560 and AtCg00570 and AtCg00580 and AtCg00690 and AtCg00700) or (ATTanz_1_CG10110 and ATTanz_1_CG10590 and ATTanz_1_CG11030 and ATTanz_1_CG11160 and ATTanz_1_1G15490 and ATTanz_1_1G42390 and ATTanz_1_1G59910 and ATTanz_1_1G70640 and ATTanz_1_2G14190 and ATTanz_1_2G29960 and ATTanz_1_3G30260 and ATTanz_1_3G46540 and ATTanz_1_4G14150 and AtCg00070 and AtCg00080 and AtCg00220 and AtCg00270 and AtCg00300 and AtCg00550 and AtCg00560 and AtCg00570 and AtCg00580 and AtCg00690 and AtCg00700) or (ATTanz_1_CG10110 and ATTanz_1_CG10590 and ATTanz_1_CG10940 and ATTanz_1_CG11250 and ATTanz_1_1G15490 and ATTanz_1_1G42390 and ATTanz_1_1G59910 and ATTanz_1_1G70640 and ATTanz_1_2G14190 and ATTanz_1_2G29960 and ATTanz_1_3G30260 and ATTanz_1_3G46540 and ATTanz_1_4G14150 and AtCg00070 and AtCg00080 and AtCg00220 and AtCg00270 and AtCg00300 and AtCg00550 and AtCg00560 and AtCg00570 and AtCg00580 and AtCg00690 and AtCg00700) or (ATTanz_1_CG10110 and ATTanz_1_CG10590 and ATTanz_1_CG10930 and ATTanz_1_CG11260 and ATTanz_1_1G15490 and ATTanz_1_1G42390 and ATTanz_1_1G59910 and ATTanz_1_1G70640 and ATTanz_1_2G14190 and ATTanz_1_2G29960 and ATTanz_1_3G30260 and ATTanz_1_3G46540 and ATTanz_1_4G14150 and AtCg00070 and AtCg00080 and AtCg00220 and AtCg00270 and AtCg00300 and AtCg00550 and AtCg00560 and AtCg00570 and AtCg00580 and AtCg00690 and AtCg00700) or (ATTanz_1_CG10110 and ATTanz_1_CG10590 and ATTanz_1_CG10730 and ATTanz_1_CG11460 and ATTanz_1_1G15490 and ATTanz_1_1G42390 and ATTanz_1_1G59910 and ATTanz_1_1G70640 and ATTanz_1_2G14190 and ATTanz_1_2G29960 and ATTanz_1_3G30260 and ATTanz_1_3G46540 and ATTanz_1_4G14150 and AtCg00070 and AtCg00080 and AtCg00220 and AtCg00270 and AtCg00300 and AtCg00550 and AtCg00560 and AtCg00570 and AtCg00580 and AtCg00690 and AtCg00700) or (ATTanz_1_CG10040 and ATTanz_1_CG10540 and ATTanz_1_CG11150 and ATTanz_1_CG11160 and ATTanz_1_1G15490 and ATTanz_1_1G42390 and ATTanz_1_1G59910 and ATTanz_1_1G70640 and ATTanz_1_2G14190 and ATTanz_1_2G29960 and ATTanz_1_3G30260 and ATTanz_1_3G46540 and ATTanz_1_4G14150 and AtCg00070 and AtCg00080 and AtCg00220 and AtCg00270 and AtCg00300 and AtCg00550 and AtCg00560 and AtCg00570 and AtCg00580 and AtCg00690 and AtCg00700) or (ATTanz_1_CG10360 and ATTanz_1_CG10430 and ATTanz_1_CG10940 and ATTanz_1_CG11150 and ATTanz_1_1G15490 and ATTanz_1_1G42390 and ATTanz_1_1G59910 and ATTanz_1_1G70640 and ATTanz_1_2G14190 and ATTanz_1_2G29960 and ATTanz_1_3G30260 and ATTanz_1_3G46540 and ATTanz_1_4G14150 and AtCg00070 and AtCg00080 and AtCg00220 and AtCg00270 and AtCg00300 and AtCg00550 and AtCg00560 and AtCg00570 and AtCg00580 and AtCg00690 and AtCg00700) or (ATTanz_1_CG10360 and ATTanz_1_CG10430 and ATTanz_1_CG10930 and ATTanz_1_CG11160 and ATTanz_1_1G15490 and ATTanz_1_1G42390 and ATTanz_1_1G59910 and ATTanz_1_1G70640 and ATTanz_1_2G14190 and ATTanz_1_2G29960 and ATTanz_1_3G30260 and ATTanz_1_3G46540 and ATTanz_1_4G14150 and AtCg00070 and AtCg00080 and AtCg00220 and AtCg00270 and AtCg00300 and AtCg00550 and AtCg00560 and AtCg00570 and AtCg00580 and AtCg00690 and AtCg00700) or (ATTanz_1_CG10360 and ATTanz_1_CG10430 and ATTanz_1_CG10730 and ATTanz_1_CG11360 and ATTanz_1_1G15490 and ATTanz_1_1G42390 and ATTanz_1_1G59910 and ATTanz_1_1G70640 and ATTanz_1_2G14190 and ATTanz_1_2G29960 and ATTanz_1_3G30260 and ATTanz_1_3G46540 and ATTanz_1_4G14150 and AtCg00070 and AtCg00080 and AtCg00220 and AtCg00270 and AtCg00300 and AtCg00550 and AtCg00560 and AtCg00570 and AtCg00580 and AtCg00690 and AtCg00700) or (ATTanz_1_CG10300 and ATTanz_1_CG10590 and ATTanz_1_CG10730 and ATTanz_1_CG11260 and ATTanz_1_1G15490 and ATTanz_1_1G42390 and ATTanz_1_1G59910 and ATTanz_1_1G70640 and ATTanz_1_2G14190 and ATTanz_1_2G29960 and ATTanz_1_3G30260 and ATTanz_1_3G46540 and ATTanz_1_4G14150 and AtCg00070 and AtCg00080 and AtCg00220 and AtCg00270 and AtCg00300 and AtCg00550 and AtCg00560 and AtCg00570 and AtCg00580 and AtCg00690 and AtCg00700) or (ATTanz_1_CG10190 and ATTanz_1_CG10500 and ATTanz_1_CG11040 and ATTanz_1_CG11150 and ATTanz_1_1G15490 and ATTanz_1_1G42390 and ATTanz_1_1G59910 and ATTanz_1_1G70640 and ATTanz_1_2G14190 and ATTanz_1_2G29960 and ATTanz_1_3G30260 and ATTanz_1_3G46540 and ATTanz_1_4G14150 and AtCg00070 and AtCg00080 and AtCg00220 and AtCg00270 and AtCg00300 and AtCg00550 and AtCg00560 and AtCg00570 and AtCg00580 and AtCg00690 and AtCg00700) or (ATTanz_1_CG10190 and ATTanz_1_CG10500 and ATTanz_1_CG11030 and ATTanz_1_CG11160 and ATTanz_1_1G15490 and ATTanz_1_1G42390 and ATTanz_1_1G59910 and ATTanz_1_1G70640 and ATTanz_1_2G14190 and ATTanz_1_2G29960 and ATTanz_1_3G30260 and ATTanz_1_3G46540 and ATTanz_1_4G14150 and AtCg00070 and AtCg00080 and AtCg00220 and AtCg00270 and AtCg00300 and AtCg00550 and AtCg00560 and AtCg00570 and AtCg00580 and AtCg00690 and AtCg00700) or (ATTanz_1_CG10190 and ATTanz_1_CG10500 and ATTanz_1_CG10940 and ATTanz_1_CG11250 and ATTanz_1_1G15490 and ATTanz_1_1G42390 and ATTanz_1_1G59910 and ATTanz_1_1G70640 and ATTanz_1_2G14190 and ATTanz_1_2G29960 and ATTanz_1_3G30260 and ATTanz_1_3G46540 and ATTanz_1_4G14150 and AtCg00070 and AtCg00080 and AtCg00220 and AtCg00270 and AtCg00300 and AtCg00550 and AtCg00560 and AtCg00570 and AtCg00580 and AtCg00690 and AtCg00700) or (ATTanz_1_CG10190 and ATTanz_1_CG10500 and ATTanz_1_CG10930 and ATTanz_1_CG11260 and ATTanz_1_1G15490 and ATTanz_1_1G42390 and ATTanz_1_1G59910 and ATTanz_1_1G70640 and ATTanz_1_2G14190 and ATTanz_1_2G29960 and ATTanz_1_3G30260 and ATTanz_1_3G46540 and ATTanz_1_4G14150 and AtCg00070 and AtCg00080 and AtCg00220 and AtCg00270 and AtCg00300 and AtCg00550 and AtCg00560 and AtCg00570 and AtCg00580 and AtCg00690 and AtCg00700) or (ATTanz_1_CG10190 and ATTanz_1_CG10500 and ATTanz_1_CG10730 and ATTanz_1_CG11460 and ATTanz_1_1G15490 and ATTanz_1_1G42390 and ATTanz_1_1G59910 and ATTanz_1_1G70640 and ATTanz_1_2G14190 and ATTanz_1_2G29960 and ATTanz_1_3G30260 and ATTanz_1_3G46540 and ATTanz_1_4G14150 and AtCg00070 and AtCg00080 and AtCg00220 and AtCg00270 and AtCg00300 and AtCg00550 and AtCg00560 and AtCg00570 and AtCg00580 and AtCg00690 and AtCg00700) or (ATTanz_1_CG10040 and ATTanz_1_CG10540 and ATTanz_1_CG10730 and ATTanz_1_CG11570 and ATTanz_1_1G15490 and ATTanz_1_1G42390 and ATTanz_1_1G59910 and ATTanz_1_1G70640 and ATTanz_1_2G14190 and ATTanz_1_2G29960 and ATTanz_1_3G30260 and ATTanz_1_3G46540 and ATTanz_1_4G14150 and AtCg00070 and AtCg00080 and AtCg00220 and AtCg00270 and AtCg00300 and AtCg00550 and AtCg00560 and AtCg00570 and AtCg00580 and AtCg00690 and AtCg00700) or (ATTanz_1_CG10040 and ATTanz_1_CG10430 and ATTanz_1_CG11160 and ATTanz_1_CG11250 and ATTanz_1_1G15490 and ATTanz_1_1G42390 and ATTanz_1_1G59910 and ATTanz_1_1G70640 and ATTanz_1_2G14190 and ATTanz_1_2G29960 and ATTanz_1_3G30260 and ATTanz_1_3G46540 and ATTanz_1_4G14150 and AtCg00070 and AtCg00080 and AtCg00220 and AtCg00270 and AtCg00300 and AtCg00550 and AtCg00560 and AtCg00570 and AtCg00580 and AtCg00690 and AtCg00700) or (ATTanz_1_CG10040 and ATTanz_1_CG10430 and ATTanz_1_CG11150 and ATTanz_1_CG11260 and ATTanz_1_1G15490 and ATTanz_1_1G42390 and ATTanz_1_1G59910 and ATTanz_1_1G70640 and ATTanz_1_2G14190 and ATTanz_1_2G29960 and ATTanz_1_3G30260 and ATTanz_1_3G46540 and ATTanz_1_4G14150 and AtCg00070 and AtCg00080 and AtCg00220 and AtCg00270 and AtCg00300 and AtCg00550 and AtCg00560 and AtCg00570 and AtCg00580 and AtCg00690 and AtCg00700) or (ATTanz_1_CG10360 and ATTanz_1_CG10540 and ATTanz_1_CG10940 and ATTanz_1_CG11030 and ATTanz_1_1G15490 and ATTanz_1_1G42390 and ATTanz_1_1G59910 and ATTanz_1_1G70640 and ATTanz_1_2G14190 and ATTanz_1_2G29960 and ATTanz_1_3G30260 and ATTanz_1_3G46540 and ATTanz_1_4G14150 and AtCg00070 and AtCg00080 and AtCg00220 and AtCg00270 and AtCg00300 and AtCg00550 and AtCg00560 and AtCg00570 and AtCg00580 and AtCg00690 and AtCg00700) or (ATTanz_1_CG10360 and ATTanz_1_CG10540 and ATTanz_1_CG10930 and ATTanz_1_CG11040 and ATTanz_1_1G15490 and ATTanz_1_1G42390 and ATTanz_1_1G59910 and ATTanz_1_1G70640 and ATTanz_1_2G14190 and ATTanz_1_2G29960 and ATTanz_1_3G30260 and ATTanz_1_3G46540 and ATTanz_1_4G14150 and AtCg00070 and AtCg00080 and AtCg00220 and AtCg00270 and AtCg00300 and AtCg00550 and AtCg00560 and AtCg00570 and AtCg00580 and AtCg00690 and AtCg00700) or (ATTanz_1_CG10300 and ATTanz_1_CG10500 and ATTanz_1_CG11030 and ATTanz_1_CG11040 and ATTanz_1_1G15490 and ATTanz_1_1G42390 and ATTanz_1_1G59910 and ATTanz_1_1G70640 and ATTanz_1_2G14190 and ATTanz_1_2G29960 and ATTanz_1_3G30260 and ATTanz_1_3G46540 and ATTanz_1_4G14150 and AtCg00070 and AtCg00080 and AtCg00220 and AtCg00270 and AtCg00300 and AtCg00550 and AtCg00560 and AtCg00570 and AtCg00580 and AtCg00690 and AtCg00700) or (ATTanz_1_CG10190 and ATTanz_1_CG10590 and ATTanz_1_CG10940 and ATTanz_1_CG11150 and ATTanz_1_1G15490 and ATTanz_1_1G42390 and ATTanz_1_1G59910 and ATTanz_1_1G70640 and ATTanz_1_2G14190 and ATTanz_1_2G29960 and ATTanz_1_3G30260 and ATTanz_1_3G46540 and ATTanz_1_4G14150 and AtCg00070 and AtCg00080 and AtCg00220 and AtCg00270 and AtCg00300 and AtCg00550 and AtCg00560 and AtCg00570 and AtCg00580 and AtCg00690 and AtCg00700) or (ATTanz_1_CG10190 and ATTanz_1_CG10590 and ATTanz_1_CG10930 and ATTanz_1_CG11160 and ATTanz_1_1G15490 and ATTanz_1_1G42390 and ATTanz_1_1G59910 and ATTanz_1_1G70640 and ATTanz_1_2G14190 and ATTanz_1_2G29960 and ATTanz_1_3G30260 and ATTanz_1_3G46540 and ATTanz_1_4G14150 and AtCg00070 and AtCg00080 and AtCg00220 and AtCg00270 and AtCg00300 and AtCg00550 and AtCg00560 and AtCg00570 and AtCg00580 and AtCg00690 and AtCg00700) or (ATTanz_1_CG10190 and ATTanz_1_CG10590 and ATTanz_1_CG10730 and ATTanz_1_CG11360 and ATTanz_1_1G15490 and ATTanz_1_1G42390 and ATTanz_1_1G59910 and ATTanz_1_1G70640 and ATTanz_1_2G14190 and ATTanz_1_2G29960 and ATTanz_1_3G30260 and ATTanz_1_3G46540 and ATTanz_1_4G14150 and AtCg00070 and AtCg00080 and AtCg00220 and AtCg00270 and AtCg00300 and AtCg00550 and AtCg00560 and AtCg00570 and AtCg00580 and AtCg00690 and AtCg00700) or (ATTanz_1_CG10040 and ATTanz_1_CG10540 and ATTanz_1_CG11040 and ATTanz_1_CG11250 and ATTanz_1_1G15490 and ATTanz_1_1G42390 and ATTanz_1_1G59910 and ATTanz_1_1G70640 and ATTanz_1_2G14190 and ATTanz_1_2G29960 and ATTanz_1_3G30260 and ATTanz_1_3G46540 and ATTanz_1_4G14150 and AtCg00070 and AtCg00080 and AtCg00220 and AtCg00270 and AtCg00300 and AtCg00550 and AtCg00560 and AtCg00570 and AtCg00580 and AtCg00690 and AtCg00700) or (ATTanz_1_CG10040 and ATTanz_1_CG10540 and ATTanz_1_CG11030 and ATTanz_1_CG11260 and ATTanz_1_1G15490 and ATTanz_1_1G42390 and ATTanz_1_1G59910 and ATTanz_1_1G70640 and ATTanz_1_2G14190 and ATTanz_1_2G29960 and ATTanz_1_3G30260 and ATTanz_1_3G46540 and ATTanz_1_4G14150 and AtCg00070 and AtCg00080 and AtCg00220 and AtCg00270 and AtCg00300 and AtCg00550 and AtCg00560 and AtCg00570 and AtCg00580 and AtCg00690 and AtCg00700) or (ATTanz_1_CG10040 and ATTanz_1_CG10540 and ATTanz_1_CG10940 and ATTanz_1_CG11350 and ATTanz_1_1G15490 and ATTanz_1_1G42390 and ATTanz_1_1G59910 and ATTanz_1_1G70640 and ATTanz_1_2G14190 and ATTanz_1_2G29960 and ATTanz_1_3G30260 and ATTanz_1_3G46540 and ATTanz_1_4G14150 and AtCg00070 and AtCg00080 and AtCg00220 and AtCg00270 and AtCg00300 and AtCg00550 and AtCg00560 and AtCg00570 and AtCg00580 and AtCg00690 and AtCg00700) or (ATTanz_1_CG10040 and ATTanz_1_CG10540 and ATTanz_1_CG10930 and ATTanz_1_CG11360 and ATTanz_1_1G15490 and ATTanz_1_1G42390 and ATTanz_1_1G59910 and ATTanz_1_1G70640 and ATTanz_1_2G14190 and ATTanz_1_2G29960 and ATTanz_1_3G30260 and ATTanz_1_3G46540 and ATTanz_1_4G14150 and AtCg00070 and AtCg00080 and AtCg00220 and AtCg00270 and AtCg00300 and AtCg00550 and AtCg00560 and AtCg00570 and AtCg00580 and AtCg00690 and AtCg00700) or (ATTanz_1_CG10360 and ATTanz_1_CG10430 and ATTanz_1_CG11030 and ATTanz_1_CG11040 and ATTanz_1_1G15490 and ATTanz_1_1G42390 and ATTanz_1_1G59910 and ATTanz_1_1G70640 and ATTanz_1_2G14190 and ATTanz_1_2G29960 and ATTanz_1_3G30260 and ATTanz_1_3G46540 and ATTanz_1_4G14150 and AtCg00070 and AtCg00080 and AtCg00220 and AtCg00270 and AtCg00300 and AtCg00550 and AtCg00560 and AtCg00570 and AtCg00580 and AtCg00690 and AtCg00700) or (ATTanz_1_CG10300 and ATTanz_1_CG10590 and ATTanz_1_CG10940 and ATTanz_1_CG11030 and ATTanz_1_1G15490 and ATTanz_1_1G42390 and ATTanz_1_1G59910 and ATTanz_1_1G70640 and ATTanz_1_2G14190 and ATTanz_1_2G29960 and ATTanz_1_3G30260 and ATTanz_1_3G46540 and ATTanz_1_4G14150 and AtCg00070 and AtCg00080 and AtCg00220 and AtCg00270 and AtCg00300 and AtCg00550 and AtCg00560 and AtCg00570 and AtCg00580 and AtCg00690 and AtCg00700) or (ATTanz_1_CG10300 and ATTanz_1_CG10590 and ATTanz_1_CG10930 and ATTanz_1_CG11040 and ATTanz_1_1G15490 and ATTanz_1_1G42390 and ATTanz_1_1G59910 and ATTanz_1_1G70640 and ATTanz_1_2G14190 and ATTanz_1_2G29960 and ATTanz_1_3G30260 and ATTanz_1_3G46540 and ATTanz_1_4G14150 and AtCg00070 and AtCg00080 and AtCg00220 and AtCg00270 and AtCg00300 and AtCg00550 and AtCg00560 and AtCg00570 and AtCg00580 and AtCg00690 and AtCg00700) or (ATTanz_1_CG10040 and ATTanz_1_CG10430 and ATTanz_1_CG11040 and ATTanz_1_CG11350 and ATTanz_1_1G15490 and ATTanz_1_1G42390 and ATTanz_1_1G59910 and ATTanz_1_1G70640 and ATTanz_1_2G14190 and ATTanz_1_2G29960 and ATTanz_1_3G30260 and ATTanz_1_3G46540 and ATTanz_1_4G14150 and AtCg00070 and AtCg00080 and AtCg00220 and AtCg00270 and AtCg00300 and AtCg00550 and AtCg00560 and AtCg00570 and AtCg00580 and AtCg00690 and AtCg00700) or (ATTanz_1_CG10040 and ATTanz_1_CG10430 and ATTanz_1_CG11030 and ATTanz_1_CG11360 and ATTanz_1_1G15490 and ATTanz_1_1G42390 and ATTanz_1_1G59910 and ATTanz_1_1G70640 and ATTanz_1_2G14190 and ATTanz_1_2G29960 and ATTanz_1_3G30260 and ATTanz_1_3G46540 and ATTanz_1_4G14150 and AtCg00070 and AtCg00080 and AtCg00220 and AtCg00270 and AtCg00300 and AtCg00550 and AtCg00560 and AtCg00570 and AtCg00580 and AtCg00690 and AtCg00700) or (ATTanz_1_CG10040 and ATTanz_1_CG10430 and ATTanz_1_CG10940 and ATTanz_1_CG11450 and ATTanz_1_1G15490 and ATTanz_1_1G42390 and ATTanz_1_1G59910 and ATTanz_1_1G70640 and ATTanz_1_2G14190 and ATTanz_1_2G29960 and ATTanz_1_3G30260 and ATTanz_1_3G46540 and ATTanz_1_4G14150 and AtCg00070 and AtCg00080 and AtCg00220 and AtCg00270 and AtCg00300 and AtCg00550 and AtCg00560 and AtCg00570 and AtCg00580 and AtCg00690 and AtCg00700) or (ATTanz_1_CG10040 and ATTanz_1_CG10430 and ATTanz_1_CG10930 and ATTanz_1_CG11460 and ATTanz_1_1G15490 and ATTanz_1_1G42390 and ATTanz_1_1G59910 and ATTanz_1_1G70640 and ATTanz_1_2G14190 and ATTanz_1_2G29960 and ATTanz_1_3G30260 and ATTanz_1_3G46540 and ATTanz_1_4G14150 and AtCg00070 and AtCg00080 and AtCg00220 and AtCg00270 and AtCg00300 and AtCg00550 and AtCg00560 and AtCg00570 and AtCg00580 and AtCg00690 and AtCg00700) or (ATTanz_1_CG10360 and ATTanz_1_CG10500 and ATTanz_1_CG10730 and ATTanz_1_CG11260 and ATTanz_1_1G15490 and ATTanz_1_1G42390 and ATTanz_1_1G59910 and ATTanz_1_1G70640 and ATTanz_1_2G14190 and ATTanz_1_2G29960 and ATTanz_1_3G30260 and ATTanz_1_3G46540 and ATTanz_1_4G14150 and AtCg00070 and AtCg00080 and AtCg00220 and AtCg00270 and AtCg00300 and AtCg00550 and AtCg00560 and AtCg00570 and AtCg00580 and AtCg00690 and AtCg00700) or (ATTanz_1_CG10190 and ATTanz_1_CG10590 and ATTanz_1_CG11030 and ATTanz_1_CG11040 and ATTanz_1_1G15490 and ATTanz_1_1G42390 and ATTanz_1_1G59910 and ATTanz_1_1G70640 and ATTanz_1_2G14190 and ATTanz_1_2G29960 and ATTanz_1_3G30260 and ATTanz_1_3G46540 and ATTanz_1_4G14150 and AtCg00070 and AtCg00080 and AtCg00220 and AtCg00270 and AtCg00300 and AtCg00550 and AtCg00560 and AtCg00570 and AtCg00580 and AtCg00690 and AtCg00700) or (ATTanz_1_CG10110 and ATTanz_1_CG10430 and ATTanz_1_CG11150 and ATTanz_1_CG11160 and ATTanz_1_1G15490 and ATTanz_1_1G42390 and ATTanz_1_1G59910 and ATTanz_1_1G70640 and ATTanz_1_2G14190 and ATTanz_1_2G29960 and ATTanz_1_3G30260 and ATTanz_1_3G46540 and ATTanz_1_4G14150 and AtCg00070 and AtCg00080 and AtCg00220 and AtCg00270 and AtCg00300 and AtCg00550 and AtCg00560 and AtCg00570 and AtCg00580 and AtCg00690 and AtCg00700) or (ATTanz_1_CG10040 and ATTanz_1_CG10500 and ATTanz_1_CG11150 and ATTanz_1_CG11160 and ATTanz_1_1G15490 and ATTanz_1_1G42390 and ATTanz_1_1G59910 and ATTanz_1_1G70640 and ATTanz_1_2G14190 and ATTanz_1_2G29960 and ATTanz_1_3G30260 and ATTanz_1_3G46540 and ATTanz_1_4G14150 and AtCg00070 and AtCg00080 and AtCg00220 and AtCg00270 and AtCg00300 and AtCg00550 and AtCg00560 and AtCg00570 and AtCg00580 and AtCg00690 and AtCg00700) or (ATTanz_1_CG10360 and ATTanz_1_CG10590 and ATTanz_1_CG10730 and ATTanz_1_CG11160 and ATTanz_1_1G15490 and ATTanz_1_1G42390 and ATTanz_1_1G59910 and ATTanz_1_1G70640 and ATTanz_1_2G14190 and ATTanz_1_2G29960 and ATTanz_1_3G30260 and ATTanz_1_3G46540 and ATTanz_1_4G14150 and AtCg00070 and AtCg00080 and AtCg00220 and AtCg00270 and AtCg00300 and AtCg00550 and AtCg00560 and AtCg00570 and AtCg00580 and AtCg00690 and AtCg00700) or (ATTanz_1_CG10110 and ATTanz_1_CG10540 and ATTanz_1_CG11040 and ATTanz_1_CG11150 and ATTanz_1_1G15490 and ATTanz_1_1G42390 and ATTanz_1_1G59910 and ATTanz_1_1G70640 and ATTanz_1_2G14190 and ATTanz_1_2G29960 and ATTanz_1_3G30260 and ATTanz_1_3G46540 and ATTanz_1_4G14150 and AtCg00070 and AtCg00080 and AtCg00220 and AtCg00270 and AtCg00300 and AtCg00550 and AtCg00560 and AtCg00570 and AtCg00580 and AtCg00690 and AtCg00700) or (ATTanz_1_CG10110 and ATTanz_1_CG10540 and ATTanz_1_CG11030 and ATTanz_1_CG11160 and ATTanz_1_1G15490 and ATTanz_1_1G42390 and ATTanz_1_1G59910 and ATTanz_1_1G70640 and ATTanz_1_2G14190 and ATTanz_1_2G29960 and ATTanz_1_3G30260 and ATTanz_1_3G46540 and ATTanz_1_4G14150 and AtCg00070 and AtCg00080 and AtCg00220 and AtCg00270 and AtCg00300 and AtCg00550 and AtCg00560 and AtCg00570 and AtCg00580 and AtCg00690 and AtCg00700) or (ATTanz_1_CG10110 and ATTanz_1_CG10540 and ATTanz_1_CG10940 and ATTanz_1_CG11250 and ATTanz_1_1G15490 and ATTanz_1_1G42390 and ATTanz_1_1G59910 and ATTanz_1_1G70640 and ATTanz_1_2G14190 and ATTanz_1_2G29960 and ATTanz_1_3G30260 and ATTanz_1_3G46540 and ATTanz_1_4G14150 and AtCg00070 and AtCg00080 and AtCg00220 and AtCg00270 and AtCg00300 and AtCg00550 and AtCg00560 and AtCg00570 and AtCg00580 and AtCg00690 and AtCg00700) or (ATTanz_1_CG10110 and ATTanz_1_CG10540 and ATTanz_1_CG10930 and ATTanz_1_CG11260 and ATTanz_1_1G15490 and ATTanz_1_1G42390 and ATTanz_1_1G59910 and ATTanz_1_1G70640 and ATTanz_1_2G14190 and ATTanz_1_2G29960 and ATTanz_1_3G30260 and ATTanz_1_3G46540 and ATTanz_1_4G14150 and AtCg00070 and AtCg00080 and AtCg00220 and AtCg00270 and AtCg00300 and AtCg00550 and AtCg00560 and AtCg00570 and AtCg00580 and AtCg00690 and AtCg00700) or (ATTanz_1_CG10110 and ATTanz_1_CG10540 and ATTanz_1_CG10730 and ATTanz_1_CG11460 and ATTanz_1_1G15490 and ATTanz_1_1G42390 and ATTanz_1_1G59910 and ATTanz_1_1G70640 and ATTanz_1_2G14190 and ATTanz_1_2G29960 and ATTanz_1_3G30260 and ATTanz_1_3G46540 and ATTanz_1_4G14150 and AtCg00070 and AtCg00080 and AtCg00220 and AtCg00270 and AtCg00300 and AtCg00550 and AtCg00560 and AtCg00570 and AtCg00580 and AtCg00690 and AtCg00700) or (ATTanz_1_CG10110 and ATTanz_1_CG10430 and ATTanz_1_CG10730 and ATTanz_1_CG11570 and ATTanz_1_1G15490 and ATTanz_1_1G42390 and ATTanz_1_1G59910 and ATTanz_1_1G70640 and ATTanz_1_2G14190 and ATTanz_1_2G29960 and ATTanz_1_3G30260 and ATTanz_1_3G46540 and ATTanz_1_4G14150 and AtCg00070 and AtCg00080 and AtCg00220 and AtCg00270 and AtCg00300 and AtCg00550 and AtCg00560 and AtCg00570 and AtCg00580 and AtCg00690 and AtCg00700) or (ATTanz_1_CG10040 and ATTanz_1_CG10500 and ATTanz_1_CG10730 and ATTanz_1_CG11570 and ATTanz_1_1G15490 and ATTanz_1_1G42390 and ATTanz_1_1G59910 and ATTanz_1_1G70640 and ATTanz_1_2G14190 and ATTanz_1_2G29960 and ATTanz_1_3G30260 and ATTanz_1_3G46540 and ATTanz_1_4G14150 and AtCg00070 and AtCg00080 and AtCg00220 and AtCg00270 and AtCg00300 and AtCg00550 and AtCg00560 and AtCg00570 and AtCg00580 and AtCg00690 and AtCg00700) or (ATTanz_1_CG10360 and ATTanz_1_CG10500 and ATTanz_1_CG10940 and ATTanz_1_CG11030 and ATTanz_1_1G15490 and ATTanz_1_1G42390 and ATTanz_1_1G59910 and ATTanz_1_1G70640 and ATTanz_1_2G14190 and ATTanz_1_2G29960 and ATTanz_1_3G30260 and ATTanz_1_3G46540 and ATTanz_1_4G14150 and AtCg00070 and AtCg00080 and AtCg00220 and AtCg00270 and AtCg00300 and AtCg00550 and AtCg00560 and AtCg00570 and AtCg00580 and AtCg00690 and AtCg00700) or (ATTanz_1_CG10360 and ATTanz_1_CG10500 and ATTanz_1_CG10930 and ATTanz_1_CG11040 and ATTanz_1_1G15490 and ATTanz_1_1G42390 and ATTanz_1_1G59910 and ATTanz_1_1G70640 and ATTanz_1_2G14190 and ATTanz_1_2G29960 and ATTanz_1_3G30260 and ATTanz_1_3G46540 and ATTanz_1_4G14150 and AtCg00070 and AtCg00080 and AtCg00220 and AtCg00270 and AtCg00300 and AtCg00550 and AtCg00560 and AtCg00570 and AtCg00580 and AtCg00690 and AtCg00700) or (ATTanz_1_CG10300 and ATTanz_1_CG10540 and ATTanz_1_CG10730 and ATTanz_1_CG11260 and ATTanz_1_1G15490 and ATTanz_1_1G42390 and ATTanz_1_1G59910 and ATTanz_1_1G70640 and ATTanz_1_2G14190 and ATTanz_1_2G29960 and ATTanz_1_3G30260 and ATTanz_1_3G46540 and ATTanz_1_4G14150 and AtCg00070 and AtCg00080 and AtCg00220 and AtCg00270 and AtCg00300 and AtCg00550 and AtCg00560 and AtCg00570 and AtCg00580 and AtCg00690 and AtCg00700) or (ATTanz_1_CG10110 and ATTanz_1_CG10430 and ATTanz_1_CG11040 and ATTanz_1_CG11250 and ATTanz_1_1G15490 and ATTanz_1_1G42390 and ATTanz_1_1G59910 and ATTanz_1_1G70640 and ATTanz_1_2G14190 and ATTanz_1_2G29960 and ATTanz_1_3G30260 and ATTanz_1_3G46540 and ATTanz_1_4G14150 and AtCg00070 and AtCg00080 and AtCg00220 and AtCg00270 and AtCg00300 and AtCg00550 and AtCg00560 and AtCg00570 and AtCg00580 and AtCg00690 and AtCg00700) or (ATTanz_1_CG10110 and ATTanz_1_CG10430 and ATTanz_1_CG11030 and ATTanz_1_CG11260 and ATTanz_1_1G15490 and ATTanz_1_1G42390 and ATTanz_1_1G59910 and ATTanz_1_1G70640 and ATTanz_1_2G14190 and ATTanz_1_2G29960 and ATTanz_1_3G30260 and ATTanz_1_3G46540 and ATTanz_1_4G14150 and AtCg00070 and AtCg00080 and AtCg00220 and AtCg00270 and AtCg00300 and AtCg00550 and AtCg00560 and AtCg00570 and AtCg00580 and AtCg00690 and AtCg00700) or (ATTanz_1_CG10110 and ATTanz_1_CG10430 and ATTanz_1_CG10940 and ATTanz_1_CG11350 and ATTanz_1_1G15490 and ATTanz_1_1G42390 and ATTanz_1_1G59910 and ATTanz_1_1G70640 and ATTanz_1_2G14190 and ATTanz_1_2G29960 and ATTanz_1_3G30260 and ATTanz_1_3G46540 and ATTanz_1_4G14150 and AtCg00070 and AtCg00080 and AtCg00220 and AtCg00270 and AtCg00300 and AtCg00550 and